Tryptophan metabolism in Bifidobacterium longum subsp. longum KACC 91563
Subsystem of Path2Models BMID000000141018, a genome-scale metabolic model of Bifidobacterium longum subsp. longum KACC 91563. It holds 1 reaction and 1 gene.
The model assigns no subsystems; reactions are grouped by the KEGG pathway of their KEGG reaction, so a group may be only a fragment of its pathway. Arrows are two-way because the pipeline did not curate directions.

reaction | equation | compartment | EC | gene rule | PMID
MNXR2899_i: (S)-3-Hydroxybutanoyl-CoA:NAD+ oxidoreductase | H(+) + NADH(2-) + acetoacetyl-CoA(4-) <-> (S)-3-hydroxybutanoyl-CoA(4-) + NAD(+) | intracellular | 1.1.1.157, 1.1.1.211, 1.1.1.35 | BLNIAS_00804 | -